One subsystem of Lactobacillus satsumensis DSM 16230 = JCM 12392 (Tjmoutinho/Lactobacillus), a genome-scale metabolic model of Liquorilactobacillus satsumensis DSM 16230 = JCM 12392: 25 reactions and 24 genes.
The model file names no subsystems; reactions are grouped by the subsystem or pathway that their identifiers have in BiGG, VMH, KEGG or MetaCyc, so a group may be only a fragment of its pathway.

- H2O + H+ + Creatinine <=> NH3 + N-Methylhydantoin in the cytosol. Creatinine iminohydrolase (EC 3.5.4.1, 3.5.4.21), encoded by 1423801_._4_._peg_._693.
- NH3 + 2,5-Dioxopentanoate => H2O + H+ + 1-Pyrroline-4-hydroxy-2-carboxylate in the cytosol. 1-Pyrroline-4-hydroxy-2-carboxylate aminohydrolase (decyclizing) (EC 3.5.4.22), encoded by 1423801_._4_._peg_._691.
- H2O + NADP + gamma-glutamyl-gamma-butyraldehyde => NADPH + 2 H+ + gamma-Glutamyl-GABA in the cytosol. gamma-glutamyl-gamma aminobutyric acid dehydrogenase (EC 1.2.1.-), encoded by 1423801_._4_._peg_._2556 or 1423801_._4_._peg_._323.
- H2O + L-Arginine => NH3 + Citrulline in the cytosol. L-Arginine iminohydrolase (EC 3.5.3.6), encoded by (1423801_._4_._peg_._1824 or 1423801_._4_._peg_._2382) or (1423801_._4_._peg_._1824 or 1423801_._4_._peg_._2382).
- H2O + 4-Guanidinobutanamide => NH3 + 4-Guanidinobutanoate in the cytosol. 4-Guanidinobutanamide amidohydrolase (EC 3.5.1.4), encoded by 1423801_._4_._peg_._1113.
- H2O + 4-Guanidinobutanoate <=> Urea + GABA in the cytosol. 4-Guanidinobutanoate amidinohydrolase (EC 3.5.3.7), encoded by 1423801_._4_._peg_._598.
- L-Arginine + GABA <=> Ornithine + 4-Guanidinobutanoate in the cytosol. L-Arginine:4-aminobutanoate amidinotransferase (EC 2.1.4.1), encoded by 1423801_._4_._peg_._1754 or 1423801_._4_._peg_._560.
- L-Glutamate + N-Acetylornithine <=> Ornithine + N-Acetyl-L-glutamate in the cytosol. N2-Acetyl-L-ornithine:L-glutamate N-acetyltransferase (EC 2.3.1.35), encoded by 1423801_._4_._peg_._270.
- Ornithine + H+ => CO2 + Putrescine in the cytosol. L-ornithine carboxy-lyase (putrescine-forming) (EC 4.1.1.17), encoded by 1423801_._4_._peg_._835 or 1423801_._4_._peg_._977.
- Ornithine + Carbamoylphosphate => Phosphate + H+ + Citrulline in the cytosol. Carbamoyl-phosphate:L-ornithine carbamoyltransferase (EC 2.1.3.3), encoded by 1423801_._4_._peg_._273.
- H2O + L-Arginine => Ornithine + Urea in the cytosol. L-Arginine amidinohydrolase (EC 3.5.3.1), encoded by 1423801_._4_._peg_._717.
- NADP + L-Proline <=> NADPH + 2 H+ + 1-Pyrroline-5-carboxylate in the cytosol. L-Proline:NADP+ 5-oxidoreductase (EC 1.5.1.2), encoded by 1423801_._4_._peg_._2296.
- NAD + L-Proline <=> NADH + 2 H+ + 1-Pyrroline-5-carboxylate in the cytosol. L-Proline:NAD+ 5-oxidoreductase (EC 1.5.1.2), encoded by 1423801_._4_._peg_._2296.
- Carbamoylphosphate + N-Acetylornithine => Phosphate + H+ + N-Acetyl-L-citrulline in the cytosol. carbamoyl-phosphate:N2-acetyl-L-ornithine carbamoyltransferase (EC 2.1.3.9), encoded by 1423801_._4_._peg_._261 or 1423801_._4_._peg_._559.
- H2O + NAD + 4-Aminobutanal => NADH + 2 H+ + GABA in the cytosol. 4-aminobutanal:NAD+ 1-oxidoreductase (EC 1.2.1.-, 1.2.1.19, 1.2.1.3), encoded by 1423801_._4_._peg_._2556 or 1423801_._4_._peg_._323.
- H2O + NAD + gamma-glutamyl-gamma-butyraldehyde => NADH + 2 H+ + gamma-Glutamyl-GABA in the cytosol. rxn05126 (EC 1.2.1.-), encoded by 1423801_._4_._peg_._2556 or 1423801_._4_._peg_._323.
- 2 H2O + 2 H+ + N2-Succinyl-L-arginine => CO2 + 2 NH3 + N2-Succinyl-L-ornithine in the cytosol. N2-succinyl-L-arginine iminohydrolase (decarboxylating) (EC 2.6.1.69, 3.5.3.23), encoded by 1423801_._4_._peg_._1824 or 1423801_._4_._peg_._2382.
- NADPH + H+ + n-acetylglutamyl-phosphate => NADP + Phosphate + 2-Acetamido-5-oxopentanoate in the cytosol. N-acetyl-L-glutamate-5-semialdehyde:NADP+ 5-oxidoreductase (phosphrylating) (EC 1.2.1.38), encoded by 1423801_._4_._peg_._269.
- 2-Oxoglutarate + N-Acetylornithine <=> L-Glutamate + 2-Acetamido-5-oxopentanoate in the cytosol. N2-Acetyl-L-ornithine:2-oxoglutarate aminotransferase (EC 2.6.1.11), encoded by 1423801_._4_._peg_._272.
- ATP + L-Glutamate <=> ADP + L-Glutamyl 5-phosphate in the cytosol. ATP:L-glutamate 5-phosphotransferase (EC 2.7.2.11), encoded by 1423801_._4_._peg_._1160.
- NADPH + H+ + L-Glutamyl 5-phosphate => NADP + Phosphate + L-Glutamate5-semialdehyde in the cytosol. L-glutamate-5-semialdehyde:NADP+ 5-oxidoreductase (phosphorylating) (EC 1.2.1.41), encoded by 1423801_._4_._peg_._1159.
- L-Glutamate5-semialdehyde => H2O + H+ + 1-Pyrroline-5-carboxylate in the cytosol. L-glutamate 5-semialdehyde dehydratase (spontaneous), no gene assigned.
- L-Glutamate + L-Glutamate5-semialdehyde => 2-Oxoglutarate + Ornithine in the cytosol. L-Ornithine:2-oxo-acid aminotransferase (EC 2.6.1.13), no gene assigned.
- Acetyl-CoA + L-Glutamate => CoA + H+ + N-Acetyl-L-glutamate in the cytosol. Acetyl-CoA:L-glutamate N-acetyltransferase (EC 2.3.1.1), encoded by 1423801_._4_._peg_._270.
- H2O + 3 H+ + Allophanate => 2 CO2 + 2 NH3 in the cytosol. Urea-1-carboxylate amidohydrolase (EC 3.5.1.54), encoded by 1423801_._4_._peg_._1918 and 1423801_._4_._peg_._1919.

Genes: 1423801_._4_._peg_._1160, 1423801_._4_._peg_._270, 1423801_._4_._peg_._693, 1423801_._4_._peg_._835, 1423801_._4_._peg_._977, 1423801_._4_._peg_._691, 1423801_._4_._peg_._2556, 1423801_._4_._peg_._323, 1423801_._4_._peg_._1824, 1423801_._4_._peg_._2382, 1423801_._4_._peg_._272, 1423801_._4_._peg_._1113, 1423801_._4_._peg_._598, 1423801_._4_._peg_._717, 1423801_._4_._peg_._2296, 1423801_._4_._peg_._261, 1423801_._4_._peg_._559, 1423801_._4_._peg_._1754, 1423801_._4_._peg_._560, 1423801_._4_._peg_._1159, 1423801_._4_._peg_._269, 1423801_._4_._peg_._1918, 1423801_._4_._peg_._1919, 1423801_._4_._peg_._273

Subsystem: Arginine and proline metabolism